Nicotinate and nicotinamide metabolism in an organism or community that the file does not name
Subsystem of Pseudomonas_SEED_model (YongNie-PKU/GSMM-models), a genome-scale metabolic model of an organism or community that the file does not name. It holds 13 reactions and 16 genes.
The model file names no subsystems; reactions are grouped by the subsystem or pathway that their identifiers have in BiGG, VMH, KEGG or MetaCyc, so a group may be only a fragment of its pathway.

- H2O + Nicotinamide -> NH3 + Niacin in the cytosol_0. Nicotinamide amidohydrolase (EC 3.5.1.19, 3.5.1.4), encoded by QKJ36471.1.
- PPi + Nicotinate ribonucleotide <-> PRPP + Niacin in the cytosol_0. Nicotinate D ribonucleotide diphosphate phosphoribosyltransferase (EC 2.4.2.11), encoded by QKJ38041.1.
- H+ + PRPP + Quinolinate -> CO2 + PPi + Nicotinate ribonucleotide in the cytosol_0. Nicotinate nucleotide pyrophosphate phosphoribosyltransferase carboxylating (EC 2.4.2.19), encoded by QKJ34276.1 or QKJ33294.1.
- H2O + Nicotinate ribonucleotide -> Phosphate + Nicotinate D-ribonucleoside in the cytosol_0. Nicotinate D-ribonucleotide phosphohydrolase (EC 3.1.3.5), encoded by QKJ36894.1.
- ATP + Nicotinate ribonucleotide <-> PPi + Deamido-NAD in the cytosol_0. ATP:nicotinamide-nucleotide adenylyltransferase (EC 2.7.7.1, 2.7.7.18), encoded by QKJ34187.1 or (QKJ33585.1 or QKJ34472.1) or QKJ34187.1.
- ATP + NH3 + Deamido-NAD -> NAD + PPi + AMP + 2 H+ in the cytosol_0. deamido NAD plus ammonia ligase AMP forming (EC 6.3.1.5, 6.3.5.1), encoded by QKJ38042.1.
- NAD + NADPH <-> NADH + NADP in the cytosol_0. NADPH:NAD+ oxidoreductase (B-specific) (EC 1.6.1.1, 1.6.1.2, 1.6.1.3), encoded by QKJ36740.1 or QKJ33396.1.
- ATP + NAD <-> NADP + ADP + H+ in the cytosol_0. ATP:NAD+ 2'-phosphotransferase (EC 2.7.1.23), encoded by QKJ35820.1.
- O2 + L-Aspartate -> H2O2 + H+ + Iminoaspartate in the cytosol_0. L aspartate oxygen oxidoreductase (EC 1.4.3.16), encoded by QKJ37154.1.
- Glycerone-phosphate + Iminoaspartate -> 2 H2O + Phosphate + Quinolinate in the cytosol_0. glycerone phosphate iminosuccinate alkyltransferase cyclizing (EC 2.5.1.72), encoded by QKJ34637.1.
- H2O + Nicotinamide ribonucleotide -> Phosphate + N-Ribosylnicotinamide in the cytosol_0. Nicotinamide ribonucleotide phosphohydrolase (EC 3.1.3.5), encoded by QKJ36894.1.
- ATP + N-Ribosylnicotinamide <-> ADP + H+ + Nicotinamide ribonucleotide in the cytosol_0. ATP:N-ribosylnicotinamide 5'-phosphotransferase (EC 2.7.1.22), encoded by QKJ38545.1 or QKJ37837.1.
- ATP + Nicotinamide ribonucleotide <-> NAD + PPi in the cytosol_0. ATP:nicotinamide-nucleotide adenylyltransferase (EC 2.7.7.1, 2.7.7.18), encoded by (QKJ33585.1 or QKJ34472.1) or QKJ34187.1.

Genes: QKJ34637.1, QKJ36894.1, QKJ34276.1, QKJ33294.1, QKJ36471.1, QKJ34187.1, QKJ33585.1, QKJ34472.1, QKJ36740.1, QKJ33396.1, QKJ38041.1, QKJ38545.1, QKJ37837.1, QKJ35820.1, QKJ37154.1, QKJ38042.1